Microbial metabolism in diverse environments - Lactobacillus kefiranofaciens subsp. kefiranofaciens
KEGG pathway lke01120
Organism: Lactobacillus kefiranofaciens subsp. kefiranofaciens (Prokaryotes > Bacteria > Bacilli > Lactobacillus)
Projected from a reference pathway through KEGG orthologs, so not all of it need apply to this organism.
Class: Pathway map

Pentose phosphate pathway, oxidative phase, glucose-6P => ribulose-5P (module M00006, complete in this genome)
(1) beta-D-Glucose 6-phosphate <=> D-Glucono-1,5-lactone 6-phosphate. beta-D-Glucose 6-phosphate + NADP+ <=> D-Glucono-1,5-lactone 6-phosphate + NADPH + H+ (R02736, EC 1.1.1.363, 1.1.1.49). Catalysed by glucose-6-phosphate 1-dehydrogenase: WANG_0117. Alternatively: beta-D-Glucose 6-phosphate + NAD+ <=> D-Glucono-1,5-lactone 6-phosphate + NADH + H+ (R10907, EC 1.1.1.363). Catalysed by glucose-6-phosphate 1-dehydrogenase: WANG_0117.
(2) D-Glucono-1,5-lactone 6-phosphate <=> 6-Phospho-D-gluconate. D-Glucono-1,5-lactone 6-phosphate + H2O <=> 6-Phospho-D-gluconate (R02035, EC 3.1.1.31). Catalysed by 6-phosphogluconolactonase: WANG_0996.
(3) 6-Phospho-D-gluconate <=> D-Ribulose 5-phosphate. 6-Phospho-D-gluconate + NADP+ <=> D-Ribulose 5-phosphate + CO2 + NADPH + H+ (R01528, EC 1.1.1.44). Catalysed by 6-phosphogluconate dehydrogenase: gnd (WANG_1477). Alternatively: 6-Phospho-D-gluconate + NAD+ <=> D-Ribulose 5-phosphate + CO2 + NADH + H+ (R10221, EC 1.1.1.343). Catalysed by 6-phosphogluconate dehydrogenase: gnd.

Phosphate acetyltransferase-acetate kinase pathway, acetyl-CoA => acetate (module M00579, complete in this genome)
(1) Acetyl-CoA <=> Acetyl phosphate. Acetyl-CoA + Orthophosphate <=> CoA + Acetyl phosphate (R00230, EC 2.3.1.8). Catalysed by phosphate acetyltransferase: eutD (WANG_0948).
(2) Acetyl phosphate <=> Acetate. ATP + Acetate <=> ADP + Acetyl phosphate (R00315, EC 2.7.2.1). Catalysed by acetate kinase: ackB (WANG_0287), ackB (WANG_0920), WANG_1398.

Pentose phosphate pathway (Pentose phosphate cycle) (module M00004, partly present)
(1) beta-D-Glucose 6-phosphate <=> D-Glucono-1,5-lactone 6-phosphate. Reaction R02736 (WANG_0117), as in step 1 of module M00006. Alternatively: Reaction R10907 (WANG_0117), as in step 1 of module M00006.
(2) D-Glucono-1,5-lactone 6-phosphate <=> 6-Phospho-D-gluconate. Reaction R02035 (WANG_0996), as in step 2 of module M00006.
(3) 6-Phospho-D-gluconate <=> D-Ribulose 5-phosphate. Reaction R01528 (gnd), as in step 3 of module M00006. Alternatively: Reaction R10221 (gnd), as in step 3 of module M00006.
(4) D-Ribulose 5-phosphate <=> D-Xylulose 5-phosphate (R01529, EC 5.1.3.1). Catalysed by ribulose-phosphate 3-epimerase: WANG_0396.
(5) From the product of step 3: D-Ribulose 5-phosphate <=> D-Ribose 5-phosphate. D-Ribose 5-phosphate <=> D-Ribulose 5-phosphate (R01056, EC 5.3.1.6). Catalysed by ribose 5-phosphate isomerase A: WANG_1049, rpiA1 (WANG_1548).
(6) D-Ribose 5-phosphate + D-Xylulose 5-phosphate <=> Sedoheptulose 7-phosphate + D-Glyceraldehyde 3-phosphate. Reaction R01641. No gene is listed for this step.
(7) Sedoheptulose 7-phosphate + D-Glyceraldehyde 3-phosphate <=> D-Erythrose 4-phosphate + D-Fructose 6-phosphate. Reaction R08575. No gene is listed for this step.
(8) D-Erythrose 4-phosphate + D-Xylulose 5-phosphate <=> D-Fructose 6-phosphate + D-Glyceraldehyde 3-phosphate. Reaction R01067. No gene is listed for this step.
(9) D-Fructose 6-phosphate <=> alpha-D-Glucose 6-phosphate. alpha-D-Glucose 6-phosphate <=> D-Fructose 6-phosphate (R13199, EC 5.3.1.9). Catalysed by glucose-6-phosphate isomerase: pgi (WANG_0913).
(10) alpha-D-Glucose 6-phosphate <=> beta-D-Glucose 6-phosphate (R02739, EC 5.3.1.9). Catalysed by glucose-6-phosphate isomerase: pgi.

Reductive pentose phosphate cycle (Calvin cycle) (module M00165, partly present)
(1) CO2 + D-Ribulose 1,5-bisphosphate <=> 3-Phospho-D-glycerate. Reaction R00024. No gene is listed for this step.
(2) 3-Phospho-D-glycerate <=> 3-Phospho-D-glyceroyl phosphate. ATP + 3-Phospho-D-glycerate <=> ADP + 3-Phospho-D-glyceroyl phosphate (R01512, EC 2.7.2.3). Catalysed by phosphoglycerate kinase: pgk (WANG_0952).
(3) 3-Phospho-D-glyceroyl phosphate <=> D-Glyceraldehyde 3-phosphate. D-Glyceraldehyde 3-phosphate + Orthophosphate + NAD+ <=> 3-Phospho-D-glyceroyl phosphate + NADH + H+ (R01061, EC 1.2.1.12). Catalysed by glyceraldehyde 3-phosphate dehydrogenase (phosphorylating): WANG_0953.
(4) D-Glyceraldehyde 3-phosphate <=> Glycerone phosphate (R01015, EC 5.3.1.1). Catalysed by triosephosphate isomerase (TIM): tpiA (WANG_0951).
(5) D-Glyceraldehyde 3-phosphate + Glycerone phosphate <=> D-Fructose 1,6-bisphosphate. D-Fructose 1,6-bisphosphate <=> Glycerone phosphate + D-Glyceraldehyde 3-phosphate (R01068, EC 4.1.2.13). Catalysed by fructose-bisphosphate aldolase, class II: WANG_0197.
(6) D-Fructose 1,6-bisphosphate <=> D-Fructose 6-phosphate. Reaction R00762. No gene is listed for this step.
(7) D-Fructose 6-phosphate + D-Glyceraldehyde 3-phosphate <=> D-Erythrose 4-phosphate + D-Xylulose 5-phosphate. Reaction R01067. No gene is listed for this step.
(8) D-Erythrose 4-phosphate + Glycerone phosphate <=> Sedoheptulose 1,7-bisphosphate. Sedoheptulose 1,7-bisphosphate <=> Glycerone phosphate + D-Erythrose 4-phosphate (R01829, EC 4.1.2.13). Catalysed by fructose-bisphosphate aldolase, class II: WANG_0197.
(9) From the product of step 7: D-Erythrose 4-phosphate + D-Fructose 6-phosphate <=> Sedoheptulose 7-phosphate + D-Glyceraldehyde 3-phosphate. Reaction R08575. No gene is listed for this step.
(10) From the product of step 8: Sedoheptulose 1,7-bisphosphate <=> Sedoheptulose 7-phosphate. Reaction R01845. No gene is listed for this step.
(11) Sedoheptulose 7-phosphate + D-Glyceraldehyde 3-phosphate <=> D-Ribose 5-phosphate + D-Xylulose 5-phosphate. Reaction R01641. No gene is listed for this step.
(12) D-Ribose 5-phosphate <=> D-Ribulose 5-phosphate. Reaction R01056 (WANG_1049, rpiA1), as in step 5 of module M00004.
(13) From the product of step 11: D-Xylulose 5-phosphate <=> D-Ribulose 5-phosphate. Reaction R01529 (WANG_0396), as in step 4 of module M00004.
(14) D-Ribulose 5-phosphate <=> D-Ribulose 1,5-bisphosphate. Reaction R01523. No gene is listed for this step.

Further reactions
Acetyl-CoA <=> Malonyl-CoA. ATP + Acetyl-CoA + HCO3- <=> ADP + Orthophosphate + Malonyl-CoA (R00742, EC 6.4.1.2). Catalysed by acetyl-CoA carboxylase, biotin carboxylase subunit: WANG_1772; acetyl-CoA carboxylase carboxyl transferase subunit alpha: WANG_1774; acetyl-CoA carboxylase carboxyl transferase subunit beta: WANG_1773; acetyl-CoA carboxylase biotin carboxyl carrier protein: WANG_1770.
Fumarate <=> (S)-Malate. (S)-Malate <=> Fumarate + H2O (R01082, EC 4.2.1.2). Catalysed by fumarate hydratase, class II: fumC (WANG_0757).
Acetoacetyl-CoA <=> Acetyl-CoA. 2 Acetyl-CoA <=> CoA + Acetoacetyl-CoA (R00238, EC 2.3.1.9). Catalysed by acetyl-CoA C-acetyltransferase: WANG_1021.
2-Hydroxymuconate <=> gamma-Oxalocrotonate (R03966, EC 5.3.2.6). Catalysed by 4-oxalocrotonate tautomerase: WANG_0371.
Acetaldehyde <=> Acetyl-CoA. Acetaldehyde + CoA + NAD+ <=> Acetyl-CoA + NADH + H+ (R00228, EC 1.2.1.10). Catalysed by acetaldehyde dehydrogenase / alcohol dehydrogenase: WANG_1197.
2-Hydroxy-5-methyl-cis,cis-muconate <=> 2-Oxo-5-methyl-cis-muconate (R05389, EC 5.3.2.6). Catalysed by 4-oxalocrotonate tautomerase: WANG_0371.
Pyruvate <=> Phosphoenolpyruvate. ATP + Pyruvate + H2O <=> AMP + Phosphoenolpyruvate + Orthophosphate (R00199, EC 2.7.9.2). Catalysed by pyruvate, water dikinase: pps (WANG_0455).
5-Oxopentanoate <=> Glutarate. 5-Oxopentanoate + NAD+ + H2O <=> Glutarate + NADH + H+ (R02401, EC 1.2.1.20). Catalysed by succinate-semialdehyde dehydrogenase / glutarate-semialdehyde dehydrogenase: WANG_1209.
Glycine <=> L-Serine. 5,10-Methylenetetrahydrofolate + Glycine + H2O <=> Tetrahydrofolate + L-Serine (R00945, EC 2.1.2.1). Catalysed by glycine hydroxymethyltransferase: glyA (WANG_1875).
D-Glycerate <=> 2-Phospho-D-glycerate. D-Glycerate + ATP <=> 2-Phospho-D-glycerate + ADP (R08572, EC 2.7.1.165). Catalysed by glycerate 2-kinase: WANG_0934.
2-Phospho-D-glycerate <=> Phosphoenolpyruvate. 2-Phospho-D-glycerate <=> Phosphoenolpyruvate + H2O (R00658, EC 4.2.1.11). Catalysed by enolase 1/2/3: eno (WANG_0768), eno (WANG_1440).
4-Methylbenzyl alcohol <=> p-Tolualdehyde. 4-Methylbenzyl alcohol + NAD+ <=> p-Tolualdehyde + NADH + H+ (R05282, EC 1.1.1.90). Catalysed by aryl-alcohol dehydrogenase: adhC (WANG_0781).
2-Methylbenzyl alcohol <=> 2-Methylbenzaldehyde. 2-Methylbenzyl alcohol + NAD+ <=> 2-Methylbenzaldehyde + NADH + H+ (R05348, EC 1.1.1.90). Catalysed by aryl-alcohol dehydrogenase: adhC.
3-Methylbenzyl alcohol <=> 3-Methylbenzaldehyde. 3-Methylbenzyl alcohol + NAD+ <=> 3-Methylbenzaldehyde + NADH + H+ (R05347, EC 1.1.1.90). Catalysed by aryl-alcohol dehydrogenase: adhC.
Formate + Tetrahydrofolate <=> 10-Formyltetrahydrofolate. Tetrahydrofolate + Formate + ATP <=> ADP + Orthophosphate + 10-Formyltetrahydrofolate (R00943, EC 6.3.4.3). Catalysed by formate--tetrahydrofolate ligase: purU (WANG_0524), WANG_1536.
10-Formyltetrahydrofolate <=> 5,10-Methenyltetrahydrofolate. 5,10-Methenyltetrahydrofolate + H2O <=> 10-Formyltetrahydrofolate + H+ (R01655, EC 3.5.4.9). Catalysed by methylenetetrahydrofolate dehydrogenase (NADP+) / methenyltetrahydrofolate cyclohydrolase: WANG_0381.
5,10-Methenyltetrahydrofolate <=> 5,10-Methylenetetrahydrofolate. 5,10-Methylenetetrahydrofolate + NADP+ <=> 5,10-Methenyltetrahydrofolate + NADPH (R01220, EC 1.5.1.5). Catalysed by methylenetetrahydrofolate dehydrogenase (NADP+) / methenyltetrahydrofolate cyclohydrolase: WANG_0381.
5,10-Methylenetetrahydrofolate <=> 5-Methyltetrahydrofolate. 5-Methyltetrahydrofolate + NAD+ <=> 5,10-Methylenetetrahydrofolate + NADH + H+ (R07168, EC 1.5.1.54). Catalysed by methylenetetrahydrofolate reductase (NADH): WANG_1785.
L-Aspartate <=> 4-Phospho-L-aspartate. ATP + L-Aspartate <=> ADP + 4-Phospho-L-aspartate (R00480, EC 2.7.2.4). Catalysed by aspartate kinase: lysC2 (WANG_0471), WANG_0798.
4-Phospho-L-aspartate <=> L-Aspartate 4-semialdehyde. L-Aspartate 4-semialdehyde + Orthophosphate + NADP+ <=> 4-Phospho-L-aspartate + NADPH + H+ (R02291, EC 1.2.1.11). Catalysed by aspartate-semialdehyde dehydrogenase: WANG_0791.
D-Fructose 6-phosphate <=> D-Fructose 1,6-bisphosphate. ATP + D-Fructose 6-phosphate <=> ADP + D-Fructose 1,6-bisphosphate (R00756, EC 2.7.1.11). Catalysed by 6-phosphofructokinase 1: pfk (WANG_0712).
Oxaloacetate <=> Phosphoenolpyruvate. ATP + Oxaloacetate <=> ADP + Phosphoenolpyruvate + CO2 (R00341, EC 4.1.1.49). Catalysed by phosphoenolpyruvate carboxykinase (ATP): pckA (WANG_1191).
2-Oxo-2,3-dihydrofuran-5-acetate <=> 3-Oxoadipate. 2-Oxo-2,3-dihydrofuran-5-acetate + H2O <=> 3-Oxoadipate (R02991, EC 3.1.1.24). Catalysed by 3-oxoadipate enol-lactonase: WANG_0749.
Benzyl alcohol <=> Benzaldehyde. Benzyl alcohol + NAD+ <=> Benzaldehyde + NADH + H+ (R01763, EC 1.1.1.90). Catalysed by aryl-alcohol dehydrogenase: adhC.
Pyruvate <=> Phosphoenolpyruvate. ATP + Pyruvate <=> ADP + Phosphoenolpyruvate (R00200, EC 2.7.1.40). Catalysed by pyruvate kinase: WANG_0711.
Succinate semialdehyde <=> Succinate. Succinate semialdehyde + NAD+ + H2O <=> Succinate + NADH + H+ (R00713, EC 1.2.1.16). Catalysed by succinate-semialdehyde dehydrogenase / glutarate-semialdehyde dehydrogenase: WANG_1209.
Succinate semialdehyde <=> Succinate. Succinate semialdehyde + NADP+ + H2O <=> Succinate + NADPH + H+ (R00714, EC 1.2.1.16, 1.2.1.79). Catalysed by succinate-semialdehyde dehydrogenase / glutarate-semialdehyde dehydrogenase: WANG_1209.
D-Fructose 6-phosphate <=> D-Erythrose 4-phosphate. D-Fructose 6-phosphate + Orthophosphate <=> Acetyl phosphate + D-Erythrose 4-phosphate + H2O (R00761, EC 4.1.2.22). Catalysed by xylulose-5-phosphate/fructose-6-phosphate phosphoketolase: WANG_1040.
D-Ribose 5-phosphate <=> 5-Phospho-alpha-D-ribose 1-diphosphate. ATP + D-Ribose 5-phosphate <=> AMP + 5-Phospho-alpha-D-ribose 1-diphosphate (R01049, EC 2.7.6.1). Catalysed by ribose-phosphate pyrophosphokinase: WANG_1687, WANG_1848.
L-Serine <=> O-Acetyl-L-serine. L-Serine + Acetyl-CoA <=> O-Acetyl-L-serine + CoA (R00586, EC 2.3.1.30). Catalysed by serine O-acetyltransferase: WANG_0458.
Hydrogen sulfide + O-Acetyl-L-serine <=> Acetate + L-Cysteine. O-Acetyl-L-serine + Hydrogen sulfide <=> L-Cysteine + Acetate (R00897, EC 2.5.1.47). Catalysed by cysteine synthase: WANG_0457.
L-Serine <=> 5,10-Methylenetetrahydromethanopterin. L-Serine + 5,6,7,8-Tetrahydromethanopterin <=> 5,10-Methylenetetrahydromethanopterin + Glycine + H2O (R09099, EC 2.1.2.1). Catalysed by glycine hydroxymethyltransferase: glyA.
2-Phospho-D-glycerate <=> 3-Phospho-D-glycerate (R01518, EC 5.4.2.11). Catalysed by 2,3-bisphosphoglycerate-dependent phosphoglycerate mutase: WANG_0037, gpmA (WANG_1810).
alpha-D-Glucose 6-phosphate <=> beta-D-Fructose 6-phosphate (R02740, EC 5.3.1.9). Catalysed by glucose-6-phosphate isomerase: pgi.
D-Gluconic acid <=> 6-Phospho-D-gluconate. ATP + D-Gluconic acid <=> ADP + 6-Phospho-D-gluconate (R01737, EC 2.7.1.12). Catalysed by gluconokinase: WANG_0053.
L-Aspartate 4-semialdehyde <=> (2S,4S)-4-Hydroxy-2,3,4,5-tetrahydrodipicolinate. L-Aspartate 4-semialdehyde + Pyruvate <=> (2S,4S)-4-Hydroxy-2,3,4,5-tetrahydrodipicolinate + H2O (R10147, EC 4.3.3.7). Catalysed by 4-hydroxy-tetrahydrodipicolinate synthase: WANG_0794.
Ammonia <=> L-Glutamine. ATP + L-Glutamate + Ammonia <=> ADP + Orthophosphate + L-Glutamine (R00253, EC 6.3.1.2). Catalysed by glutamine synthetase: glnA (WANG_0283).
3'-Phosphoadenylyl sulfate <=> Adenylyl sulfate. 3'-Phosphoadenylyl sulfate + H2O <=> Adenylyl sulfate + Orthophosphate (R00508, EC 3.1.3.7). Catalysed by bifunctional oligoribonuclease and PAP phosphatase NrnA: WANG_0119.
Carbamoyl phosphate <=> Ammonia + CO2. ATP + Ammonia + HCO3- <=> ADP + Carbamoyl phosphate + H2O (R00150, EC 2.7.2.2). Catalysed by carbamate kinase: WANG_0463.
D-Glucose 1-phosphate <=> UDP-glucose. UTP + D-Glucose 1-phosphate <=> Diphosphate + UDP-glucose (R00289, EC 2.7.7.9). Catalysed by UTP--glucose-1-phosphate uridylyltransferase: WANG_1022.
(R)-Lactate <=> Pyruvate. (R)-Lactate + NAD+ <=> Pyruvate + NADH + H+ (R00704, EC 1.1.1.28). Catalysed by D-lactate dehydrogenase: WANG_1627.
Ethanol <=> Acetaldehyde. Ethanol + NAD+ <=> Acetaldehyde + NADH + H+ (R00754, EC 1.1.1.1). Catalysed by acetaldehyde dehydrogenase / alcohol dehydrogenase: WANG_1197.
D-Fructose 1-phosphate <=> Glycerone phosphate. D-Fructose 1-phosphate <=> Glycerone phosphate + D-Glyceraldehyde (R02568, EC 4.1.2.13). Catalysed by fructose-bisphosphate aldolase, class II: WANG_0197.
alpha-D-Glucose <=> beta-D-Glucose (R01602, EC 5.1.3.3). Catalysed by aldose 1-epimerase: WANG_0299.
D-Glucose 1-phosphate <=> alpha-D-Glucose 6-phosphate (R00959, EC 5.4.2.2). Catalysed by phosphoglucomutase: pgm2 (WANG_0963).
Butanal <=> Butanoyl-CoA. Butanal + CoA + NAD+ <=> Butanoyl-CoA + NADH + H+ (R01172, EC 1.2.1.10). Catalysed by acetaldehyde dehydrogenase / alcohol dehydrogenase: WANG_1197.
Benzoyl phosphate <=> Benzoate. Benzoyl phosphate + H2O <=> Benzoate + Orthophosphate (R01421, EC 3.6.1.7). Catalysed by acylphosphatase: acyP (WANG_0264).
L-Homoserine <=> O-Phospho-L-homoserine. ATP + L-Homoserine <=> ADP + O-Phospho-L-homoserine (R01771, EC 2.7.1.39). Catalysed by homoserine kinase: WANG_0474.
O-Phospho-L-homoserine <=> L-Threonine. O-Phospho-L-homoserine + H2O <=> L-Threonine + Orthophosphate (R01466, EC 4.2.3.1). Catalysed by threonine synthase: thrC (WANG_0472).
L-Homoserine <=> L-Aspartate 4-semialdehyde. L-Homoserine + NAD+ <=> L-Aspartate 4-semialdehyde + NADH + H+ (R01773, EC 1.1.1.3). Catalysed by homoserine dehydrogenase: hom (WANG_0473).
L-Homoserine <=> L-Aspartate 4-semialdehyde. L-Homoserine + NADP+ <=> L-Aspartate 4-semialdehyde + NADPH + H+ (R01775, EC 1.1.1.3). Catalysed by homoserine dehydrogenase: hom.
(S)-Lactate <=> Pyruvate. (S)-Lactate + NAD+ <=> Pyruvate + NADH + H+ (R00703, EC 1.1.1.27). Catalysed by L-lactate dehydrogenase: ldh3 (WANG_0270), ldh (WANG_0755), ldh1 (WANG_1884).
LL-2,6-Diaminoheptanedioate <=> meso-2,6-Diaminoheptanedioate (R02735, EC 5.1.1.7). Catalysed by diaminopimelate epimerase: dapF (WANG_0799).
meso-2,6-Diaminoheptanedioate <=> L-Lysine. meso-2,6-Diaminoheptanedioate <=> L-Lysine + CO2 (R00451, EC 4.1.1.20). Catalysed by diaminopimelate decarboxylase: WANG_0797.
D-Fructose <=> D-Fructose 1-phosphate. Protein N(pi)-phospho-L-histidine + D-Fructose <=> Protein histidine + D-Fructose 1-phosphate (R03232, EC 2.7.1.202). Catalysed by fructose PTS system EIIBC or EIIC component: fruA (WANG_1337).
2-Carboxy-2,5-dihydro-5-oxofuran-2-acetate <=> 2-Oxo-2,3-dihydrofuran-5-acetate. 2-Carboxy-2,5-dihydro-5-oxofuran-2-acetate <=> 2-Oxo-2,3-dihydrofuran-5-acetate + CO2 (R03470, EC 4.1.1.44). Catalysed by 4-carboxymuconolactone decarboxylase: WANG_0635.
2,3,4,5-Tetrahydrodipicolinate <=> (2S,4S)-4-Hydroxy-2,3,4,5-tetrahydrodipicolinate. 2,3,4,5-Tetrahydrodipicolinate + NAD+ + H2O <=> (2S,4S)-4-Hydroxy-2,3,4,5-tetrahydrodipicolinate + NADH + H+ (R04198, EC 1.17.1.8). Catalysed by 4-hydroxy-tetrahydrodipicolinate reductase: WANG_0793.
2,3,4,5-Tetrahydrodipicolinate <=> (2S,4S)-4-Hydroxy-2,3,4,5-tetrahydrodipicolinate. 2,3,4,5-Tetrahydrodipicolinate + NADP+ + H2O <=> (2S,4S)-4-Hydroxy-2,3,4,5-tetrahydrodipicolinate + NADPH + H+ (R04199, EC 1.17.1.8). Catalysed by 4-hydroxy-tetrahydrodipicolinate reductase: WANG_0793.
trans-3-Chloro-2-propene-1-ol <=> trans-3-Chloroallyl aldehyde. trans-3-Chloro-2-propene-1-ol + NAD+ <=> trans-3-Chloroallyl aldehyde + NADH + H+ (R05233, EC 1.1.1.1). Catalysed by acetaldehyde dehydrogenase / alcohol dehydrogenase: WANG_1197.
cis-3-Chloro-2-propene-1-ol <=> cis-3-Chloroallyl aldehyde. cis-3-Chloro-2-propene-1-ol + NAD+ <=> cis-3-Chloroallyl aldehyde + NADH + H+ (R05234, EC 1.1.1.1). Catalysed by acetaldehyde dehydrogenase / alcohol dehydrogenase: WANG_1197.
1-Hydroxymethylnaphthalene <=> 1-Naphthaldehyde. 1-Hydroxymethylnaphthalene + NAD+ <=> 1-Naphthaldehyde + NADH + H+ (R06917, EC 1.1.1.1). Catalysed by acetaldehyde dehydrogenase / alcohol dehydrogenase: WANG_1197.
(2-Naphthyl)methanol <=> 2-Naphthaldehyde. (2-Naphthyl)methanol + NAD+ <=> 2-Naphthaldehyde + NADH + H+ (R06927, EC 1.1.1.1). Catalysed by acetaldehyde dehydrogenase / alcohol dehydrogenase: WANG_1197.
scyllo-Inositol <=> 2,4,6/3,5-Pentahydroxycyclohexanone. scyllo-Inositol + NADP+ <=> 2,4,6/3,5-Pentahydroxycyclohexanone + NADPH + H+ (R09954, EC 1.1.1.-). Catalysed by scyllo-inositol 2-dehydrogenase (NADP+): WANG_1807.

Modules complete in this genome
Pentose phosphate pathway, oxidative phase, glucose-6P => ribulose-5P (M00006)
Phosphate acetyltransferase-acetate kinase pathway, acetyl-CoA => acetate (M00579)
